1069640.6 (emmamglass/ProbioticsAndWomensHealth): Fatty Acid Degradation
Organism: Sneathia vaginalis
3 reactions and 3 genes.
The model file names no subsystems; reactions are grouped by the subsystem or pathway that their identifiers have in BiGG, VMH, KEGG or MetaCyc, so a group may be only a fragment of its pathway.
Identifiers like sns:VC03_01120 are KEGG genes, often of other species, which seem to stand in for this genome's matching genes.

- 2 Acetyl-CoA <-> Acetoacetyl-CoA + CoA in the cytosol. Acetyl-Coa C-Acyltransferase, Putative / 3-Ketoacyl-Coa Thiolase, Putative (EC 2.3.1.9), encoded by sns:VC03_01120.
- Crotonyl-CoA + H2O <-> (S)-3-Hydroxybutyryl-CoA in the cytosol. Probable Enoyl-Coa Hydratase/Isomerase (EC 4.2.1.-, 4.2.1.17, 4.2.1.55), encoded by pir:VN12_13235.
- 1-Alcohol + NAD <-> NADH + H+ + RCHO in the cytosol. primary_alcohol:NAD+ oxidoreductase (EC 1.1.1.1, 1.1.1.71), encoded by sns:VC03_05595.